Ascorbate and aldarate metabolism in Bacillus cereus VD045
Subsystem of AGORA2 Bacillus cereus VD045, a genome-scale metabolic model of Bacillus cereus VD045, version 2.01. It holds 5 reactions and 9 genes.

1. galactarate dehydratase (GALCTD), EC 4.2.1.42
   D-Galactarate → 5-Dehydro-4-deoxy-D-glucarate + H2O  (cytosol)
   Genes: IIE_RS28540 or WP_000689433.1 or IIE_RS12170 or WP_001024162.1 or IIE_RS18705

2. 5-Dehydro-4-deoxy-D-glucarate hydro-lyase (decarboxylating), irreversible (D4DGCDi)
   5-Dehydro-4-deoxy-D-glucarate + H+ → 2,5-Dioxopentanoate + CO2 + H2O  (cytosol)
   Genes: WP_000168654.1 or WP_000934342.1

3. L-gulono-1,4-lactone oxidase (EC 1.1.3.8) (GULLACO)
   L-ascorbate + H+ ⇌ L-xylo-Hexulonolactone  (cytosol)
   Genes: IIE_RS29440

4. L-gulono-1,4-lactone oxidase (EC 1.1.3.8) (GULLACOX)
   L-gulono-1,4-lactone + O2 → Hydrogen peroxide + L-xylo-Hexulonolactone  (cytosol)
   Genes: IIE_RS29440

5. L-Gulono-1,4-lactone lactonohydrolase (LGCN14LACH)
   L-gulono-1,4-lactone + H2O ⇌ L-gulonate + H+  (cytosol)
   Genes: WP_001254073.1

Genes: WP_000168654.1, WP_000934342.1, IIE_RS28540, WP_000689433.1, IIE_RS12170, WP_001024162.1, IIE_RS18705, IIE_RS29440, WP_001254073.1